One subsystem of gimme_output (diCenzo-GC/Tn-Core), a genome-scale metabolic model of an organism or community that the file does not name: 26 reactions and 22 genes.
The model file names no subsystems; reactions are grouped by the subsystem or pathway that their identifiers have in BiGG, VMH, KEGG or MetaCyc, so a group may be only a fragment of its pathway.

- ATP + UDP <-> ADP + UTP in the cytosol. ATP:nucleoside-diphosphate phosphatransferase (EC 2.7.4.6), encoded by smc00595. PROTEIN_ASSOCIATION:ndk;KEGG_RID:R00156;PROTEIN_CLASS:2.7.4.6
- ATP + NH3 + UTP <-> 2 H+ + ADP + Phosphate + CTP in the cytosol. UTP:ammonia ligase(ADP-forming) (EC 6.3.4.2), encoded by smc01025. PROTEIN_ASSOCIATION:pyrG;KEGG_RID:R00571;PROTEIN_CLASS:6.3.4.2
- ATP + CDP <-> ADP + CTP in the cytosol. ATP:nucleoside-diphosphate phosphatransferase (EC 2.7.4.6), encoded by smc00595. PROTEIN_ASSOCIATION:ndk;KEGG_RID:R00570;PROTEIN_CLASS:2.7.4.6
- H+ + H2O + CTP -> NH3 + UTP in the cytosol. CTP aminohydrolase (EC 3.5.4.13), encoded by smc02218. PROTEIN_ASSOCIATION:smc02218;KEGG_RID:R00568;PROTEIN_CLASS:3.5.4.13
- ATP + H2O + L-Glutamine + UTP -> 2 H+ + ADP + Phosphate + L-Glutamate + CTP in the cytosol. UTP:ammonia ligase(ADP-forming) (EC 6.3.4.2), encoded by smc01025. PROTEIN_ASSOCIATION:pyrG;KEGG_RID:R00573;PROTEIN_CLASS:6.3.4.2
- ATP + dCMP <-> ADP + dCDP in the cytosol. ATP:CMP phosphotransferase (EC 2.7.4.14, 2.7.4.25), encoded by smc00334. PROTEIN_ASSOCIATION:cmk;KEGG_RID:R01665;PROTEIN_CLASS:2.7.4.14
- ATP + dCDP <-> ADP + dCTP in the cytosol. ATP:nucleoside-diphosphate phosphatransferase (EC 2.7.4.6), encoded by smc00595. PROTEIN_ASSOCIATION:ndk;KEGG_RID:R02326;PROTEIN_CLASS:2.7.4.6
- H+ + H2O + dCTP <-> NH3 + dUTP in the cytosol. dCTP aminohydrolase (EC 3.5.4.13), encoded by smc02218. PROTEIN_ASSOCIATION:smc02218;KEGG_RID:R02325;PROTEIN_CLASS:3.5.4.13
- ATP + dUDP <-> ADP + dUTP in the cytosol. ATP:nucleoside-diphosphate phosphatransferase (EC 2.7.4.6), encoded by smc00595. PROTEIN_ASSOCIATION:ndk;KEGG_RID:R02331;PROTEIN_CLASS:2.7.4.6
- O2 + S-Dihydroorotate -> H2O2 + Orotate in the cytosol. (S)-Dihydroorotate:oxygen oxidoreductase (EC 1.3.3.1, 1.3.98.1), encoded by smc02245. PROTEIN_ASSOCIATION:pyrD;KEGG_RID:R01867;PROTEIN_CLASS:1.3.99.11
- PRPP + Orotate -> PPi + Orotidylic acid in the cytosol. Orotidine-5'-phosphate:pyrophosphate phosphoribosyltransferase (EC 2.4.2.10), encoded by smc02165. PROTEIN_ASSOCIATION:pyrE;KEGG_RID:R01870;PROTEIN_CLASS:2.4.2.10
- H+ + Orotidylic acid -> CO2 + UMP in the cytosol. Orotidine-5'-phosphate carboxy-lyase (EC 4.1.1.23), encoded by smc00412. PROTEIN_ASSOCIATION:pyrF;KEGG_RID:R00965;PROTEIN_CLASS:4.1.1.23
- ATP + UMP <-> ADP + UDP in the cytosol. ATP:nucleoside-phosphate phosphotransferase (EC 2.7.4.14, 2.7.4.22, 2.7.4.4), encoded by smc02099. PROTEIN_ASSOCIATION:pyrH;KEGG_RID:R00158;PROTEIN_CLASS:2.7.4.14
- ATP + CMP <-> ADP + CDP in the cytosol. ATP:CMP phosphotransferase (EC 2.7.4.14, 2.7.4.25), encoded by smc00334. PROTEIN_ASSOCIATION:cmk;KEGG_RID:R00512;PROTEIN_CLASS:2.7.4.14
- trdrd + CDP -> H2O + trdox + dCDP in the cytosol. Ribonucleotide reductase: CDP (EC 1.17.4.1), encoded by smc01237. PROTEIN_ASSOCIATION:nrdJ;PROTEIN_CLASS:1.17.4.1
- H+ + trdox + NADPH <-> trdrd + NADP in the cytosol. TRDR (EC 1.6.4.5, 1.8.1.9), encoded by smc01224 or sma1890 or smc01159. PROTEIN_ASSOCIATION:(trxB or sma1890 or smc01159);KEGG_RID:R02016;PROTEIN_CLASS:1.8.1.9
- trdrd + UDP -> H2O + trdox + dUDP in the cytosol. Ribonucleotide reductase: UDP (EC 1.17.4.1), encoded by smc01237. PROTEIN_ASSOCIATION:nrdJ;PROTEIN_CLASS:1.17.4.1
- ATP + dUMP <-> ADP + dUDP in the cytosol. ATP:dTMP phosphotransferase (EC 2.7.4.4, 2.7.4.9), encoded by smc02099. PROTEIN_ASSOCIATION:pyrH;KEGG_RID:R02098;PROTEIN_CLASS:2.7.4.9
- dUMP + 5-10-Methylenetetrahydrofolate -> dTMP + Dihydrofolate in the cytosol. 5,10-Methylenetetrahydrofolate:dUMP C-methyltransferase (EC 2.1.1.45), encoded by smc01444. PROTEIN_ASSOCIATION:thyA;KEGG_RID:R02101;PROTEIN_CLASS:2.1.1.45
- ATP + dTMP <-> ADP + dTDP in the cytosol. ATP:dTMP phosphotransferase (EC 2.7.4.12, 2.7.4.13, 2.7.4.9), encoded by smc01189. PROTEIN_ASSOCIATION:tmk;KEGG_RID:R02094;PROTEIN_CLASS:2.7.4.9
- ATP + dTDP <-> ADP + TTP in the cytosol. ATP:nucleoside-diphosphate phosphatransferase (EC 2.7.4.6), encoded by smc00595. PROTEIN_ASSOCIATION:ndk;KEGG_RID:R02093;PROTEIN_CLASS:2.7.4.6
- H2O + S-Dihydroorotate <-> H+ + N-Carbamoyl-L-aspartate in the cytosol. (S)-Dihydroorotate amidohydrolase (EC 3.5.2.3), encoded by smc01361 or smc02166. PROTEIN_ASSOCIATION:(smc01361 or pyrC);KEGG_RID:R01993;PROTEIN_CLASS:3.5.2.3
- 2 ATP + H2O + H2CO3 + L-Glutamine -> H+ + 2 ADP + Phosphate + L-Glutamate + Carbamoylphosphate in the cytosol. Carbon-dioxide:L-glutamine amido-ligase (ADP-forming, (EC 6.3.5.5), encoded by smc01569 and (smb21227 or smc01215). PROTEIN_ASSOCIATION:(carA and (smb21227 or carB));KEGG_RID:R00575;PROTEIN_CLASS:6.3.5.5
- L-Aspartate + Carbamoylphosphate -> 2 H+ + Phosphate + N-Carbamoyl-L-aspartate in the cytosol. Carbamoyl-phosphate:L-aspartate carbamoyltransferase (EC 2.1.3.2), encoded by smc01360. PROTEIN_ASSOCIATION:pyrB;KEGG_RID:R01397;PROTEIN_CLASS:2.1.3.2
- Cytidine + ITP <-> CMP + IDP in the cytosol. ITP:cytidine 5'-phosphotransferase (EC 2.7.1.48), encoded by smc00334. PROTEIN_ASSOCIATION:cmk;KEGG_RID:R00962;PROTEIN_CLASS:2.7.1.48
- H+ + Phosphate + Deoxyuridine <-> deoxyribose-1-phosphate + Uracil in the cytosol. deoxyuridine:orthophosphate 2-deoxy-D-ribosyltransferase (EC 2.4.2.1, 2.4.2.23, 2.4.2.3), encoded by smc00850 or smc04123. PROTEIN_ASSOCIATION:(smc00850 or deoD);KEGG_RID:R02484;PROTEIN_CLASS:2.4.2.4

Genes: smc00595, smc01360, smc00412, smc00334, smc01025, smc02245, smc01189, smc01444, smc01361, smc02166, smc02218, smc01569, smb21227, smc01215, smc02099, smc01224, sma1890, smc01159, smc02165, smc00850, smc04123, smc01237

Subsystem: Pyrimidine metabolism